Organism: Saccharomyces cerevisiae
Category: Metabolite Pathway / Metabolic

Description
The biosynthesis of cardiolipin (CL) begins in the endoplasmic reticulum. Glycerone phosphate interacts with an NADPH resulting in the release of NADP and glycerol 3-phosphate. Glycerol 3-phosphate reacts with glycerol-3-phosphate O-acyltransferase resulting in the release of 1-acyl-sn-glycerol 3-phosphate (lysophosphatidic acid or LysoPA). The resulting compound reacts with an acyl-CoA via lysophosphatidate acyltransferase, resulting in the release of a phosphatidic acid (PA or 1,2-diacyl-sn-glycerol 3-phosphate). Phosphatidic acid is transported to the mitochondrial outer membrane. Once in, it gets transported into the mitochondrial inner membrane. The phosphatidic acid reacts with cytidine triphosphate through a phosphatidate cytidyltransferase resulting in the release of a CDP-diacylglycerol (CDP-DG). The resulting compound reacts with a glycerol 3-phosphate through a CDP-diacylglycerol-glycerol-3-phosphate 3-phosphatidyltransferase resulting in the release of cytidine monophosphate and phosphatidylglycerophosphate (PGP). PGP reacts with phosphatidylglycerophosphatase GEP4 resulting in the release of phosphatidylglycerol (PG). PG reacts with a CDP-DG through a cardiolipin synthase resulting in the release of CL and cytidine monophosphate. Cardiolipin remodelling begins with the removal of an acyl chain to form 1-monolysocardiolipin (1-MLCL) via the lipase Cld1p. This is followed by the enzyme Taz1p transferring an acyl chain from a phospholipid (e.g. phosphatidylcholine) to reform cardiolipin.

Proteins
Glycerol-3-phosphate O-acyltransferase 2 (GPT2, P36148); Glycerol-3-phosphate O-acyltransferase 1 (SCT1, P32784); acyl-CoA:lyso-phospholipid acyltransferase (ALE1, Q08548); Probable 1-acyl-sn-glycerol-3-phosphate acyltransferase (SLC1, P33333); Lipase 4 (TGL4, P36165); Lysophosphatidic acid:oleoyl-CoA acyltransferase 1 (LOA1, Q06508); Lipase 5 (TGL5, Q12043); CDP-diacylglycerol--glycerol-3-phosphate 3-phosphatidyltransferase (PGS1, P25578); Phosphatidate cytidylyltransferase, mitochondrial (TAM41, P53230); Phosphatidylglycerophosphatase GEP4, mitochondrial (GEP4, P38812); Protein UPS1, mitochondrial (UPS1, Q05776); Mitochondrial distribution and morphology protein 34 (MDM34, P53083); Phosphatidate cytidylyltransferase (CDS1, P38221); Mitochondrial distribution and morphology protein 35 (MDM35, O60200); Maintenance of mitochondrial morphology protein 1 (MMM1, P41800); Mitochondrial distribution and morphology protein 10 (MDM10, P18409); Mitochondrial distribution and morphology protein 12 (MDM12, Q92328); Cardiolipin synthase (CMP-forming) (CRD1, Q07560); lipase Cldp1 (CENPK1137D_3078, N1P9W4); transacylase Taz1p (CENPK1137D_1833, N1NWI7)

Metabolites
(2E)-Hexadecenoyl-CoA; 1-MLCL(0:0/16:0/16:0/16:0); 1-palmitoylglycerol 3-phosphate; 2-MLCL(16:0/16:0/16:0/0:0); CDP-DG(16:0/18:0); CDP-DG(18:1(11Z)/20:1(13Z)); CL(16:0/18:0/18:1(11Z)/20:1(13Z)); Coenzyme A; Cytidine monophosphate; Cytidine triphosphate; Glycerol 3-phosphate; Glycerone phosphate; Hydrogen Ion; NADP; NADPH; PA(16:0/18:0); PG(16:0/18:0); PGP(16:0/18:0); Palmityl-CoA; Phosphate; Pyrophosphate; Water

Reactions and transport
1. Hydrogen Ion + Glycerone phosphate + NADPH => NADP + Glycerol 3-phosphate
2. (2E)-Hexadecenoyl-CoA + Glycerol 3-phosphate => Coenzyme A + 1-palmitoylglycerol 3-phosphate; catalysed by Glycerol-3-phosphate O-acyltransferase (GPT2, SCT1)
3. Palmityl-CoA + 1-palmitoylglycerol 3-phosphate => Coenzyme A + PA(16:0/18:0); catalysed by oleoyl-CoA: lysophosphatidate acyltransferase (LOA1, ALE1, TGL4, SLC1, TGL5)
4. Transport: PA(16:0/18:0) [Mitochondrial Outer Membrane] => PA(16:0/18:0) [Inner Membrane]; transporter: Ups1/Mdm35p heterodimer (UPS1, MDM35)
5. Transport: PA(16:0/18:0) [Endoplasmic Reticulum] => PA(16:0/18:0) [Mitochondrial Outer Membrane]; transporter: ERMES COMPLEX (MMM1, MDM12, MDM10, MDM34)
6. PA(16:0/18:0) + Cytidine triphosphate + Hydrogen Ion => CDP-DG(16:0/18:0) + Pyrophosphate; catalysed by Phosphatidate cytidylyltransferase (CDS1, TAM41); EC 2.7.7.41
7. CDP-DG(16:0/18:0) + Glycerol 3-phosphate => Cytidine monophosphate + Hydrogen Ion + PGP(16:0/18:0); catalysed by CDP-diacylglycerol--glycerol-3-phosphate 3-phosphatidyltransferase (PGS1); EC 2.7.8.5
8. Water + PGP(16:0/18:0) => PG(16:0/18:0) + Phosphate; catalysed by Phosphatidylglycerophosphatase GEP4, mitochondrial (GEP4); EC 3.1.3.27
9. CDP-DG(18:1(11Z)/20:1(13Z)) + PG(16:0/18:0) => Cytidine monophosphate + CL(16:0/18:0/18:1(11Z)/20:1(13Z)) + Hydrogen Ion; catalysed by Cardiolipin synthase (CMP-forming) (CRD1); EC 2.7.8.41
10. CL(16:0/18:0/18:1(11Z)/20:1(13Z)) => CL(16:0/18:0/18:1(11Z)/20:1(13Z)) (the change is not specified)
11. CL(16:0/18:0/18:1(11Z)/20:1(13Z)) => 1-MLCL(0:0/16:0/16:0/16:0); catalysed by lipase Cldp1 (CENPK1137D_3078)
12. 1-MLCL(0:0/16:0/16:0/16:0) => 2-MLCL(16:0/16:0/16:0/0:0)
13. 2-MLCL(16:0/16:0/16:0/0:0) => 2-MLCL(16:0/16:0/16:0/0:0) (the change is not specified)
14. 2-MLCL(16:0/16:0/16:0/0:0) => CL(16:0/18:0/18:1(11Z)/20:1(13Z)); catalysed by transacylase Taz1p (CENPK1137D_1833)

References
PMID 24184646, PMID 8196651, PMID 7961476, PMID 15210723, PMID 7476212, PMID 8789261, PMID 9169874, PMID 11544256, PMID 8196765, PMID 24374639, PMID 7608137, PMID 1332308, PMID 8972579

Pathway: Cardiolipin Biosynthesis CL(16:0/18:0/18:1(11Z)/20:1(13Z)) (SMP0011737, PW012595)